Selenoamino acid metabolism in an organism or community that the file does not name
Subsystem of ML_bin_33_pep (JianfengLiu1/Biohydrogen_GEMs_iMeta), a genome-scale metabolic model of an organism or community that the file does not name. It holds 4 reactions and 2 genes.
The model file names no subsystems; reactions are grouped by the subsystem or pathway that their identifiers have in BiGG, VMH, KEGG or MetaCyc, so a group may be only a fragment of its pathway.

1. Se-Adenosylselenohomocysteine hydrolase (SEAHCYSHYD), EC 3.3.1.1
   H2O + Se-Adenosylselenohomocysteine → Adenosine + Selenohomocysteine  (cytosol)
   Genes: ML_bin_33_GM002030
   MetaNetX MNXR104302

2. Se-Adenosylselenohomocysteine hydrolase (SEAHCYSHYD_1), EC 3.3.1.1
   H2O + Se-Adenosylselenohomocysteine ⇌ Adenosine + Selenohomocysteine  (cytosol)
   MetaNetX MNXR104302

3. O3-Acetyl-L-serine acetate-lyase (adding hydrogen sulfide), cytosol (ACSERL), EC 2.5.1.47
   O-Acetyl-L-serine + Selenide → Acetate + Selenocysteine  (cytosol)
   KEGG R03601; MetaNetX MNXR95414

4. Selenocysteine lyase (nadph) (SELCYSLY3)
   NADPH + Selenocysteine → L-Alanine + NADP+ + Selenide  (cytosol)
   Genes: ML_bin_33_GM001172
   MetaNetX MNXR104313

Genes: ML_bin_33_GM002030, ML_bin_33_GM001172